Cardiolipin Biosynthesis CL(12:0/13:0/14:0/21:0) (SMP0263882)

Organism: Mus musculus
Category: Metabolite Pathway / Metabolic

Description:
Cardiolipin (CL) is an important component of the inner mitochondrial membrane where it constitutes about 20% of the total lipid composition. It is essential for the optimal function of numerous enzymes that are involved in mitochondrial energy metabolism (Wikipedia). Cardiolipin biosynthesis occurs mainly in the mitochondria, but there also exists an alternative synthesis route for CDP-diacylglycerol that takes place in the endoplasmic reticulum. This second route may supplement this pathway. All membrane-localized enzymes are coloured dark green in the image. First, dihydroxyacetone phosphate (or glycerone phosphate) from glycolysis is used by the cytosolic enzyme glycerol-3-phosphate dehydrogenase [NAD(+)] to synthesize sn-glycerol 3-phosphate. Second, the mitochondrial outer membrane enzyme glycerol-3-phosphate acyltransferase esterifies an acyl-group to the sn-1 position of sn-glycerol 3-phosphate to form 1-acyl-sn-glycerol 3-phosphate (lysophosphatidic acid or LPA). Third, the enzyme 1-acyl-sn-glycerol-3-phosphate acyltransferase converts LPA into phosphatidic acid (PA or 1,2-diacyl-sn-glycerol 3-phosphate) by esterifying an acyl-group to the sn-2 position of the glycerol backbone. PA is then transferred to the inner mitochondrial membrane to continue cardiolipin synthesis. Fourth, magnesium-dependent phosphatidate cytidylyltransferase catalyzes the conversion of PA into CDP-diacylglycerol. Fifth, CDP-diacylglycerol--glycerol-3-phosphate 3-phosphatidyltransferase synthesizes phosphatidylglycerophosphate (PGP). Sixth, phosphatidylglycerophosphatase and protein-tyrosine phosphatase dephosphorylates PGP to form phosphatidylglycerol (PG). Last, cardiolipin synthase catalyzes the synthesis of cardiolipin by transferring a phosphatidyl group from a second CDP-diacylglycerol to PG. It requires a divalent metal cation cofactor.

References:
PMID 3027100, PMID 3755721, PMID 3015943, PMID 1721057, PMID 16682971, PMID 16141072